Cardiolipin Biosynthesis CL(18:2(9Z,12Z)/20:4(5Z,8Z,11Z,14Z)/20:5(5Z,8Z,11Z,14Z,17Z)/20:2(11Z,14Z)) (PW302002)

Organism: Mus musculus
Category: Metabolic
Propagated by homology from PW219954

Description:
Cardiolipin (CL) is an important component of the inner mitochondrial membrane where it constitutes about 20% of the total lipid composition. It is essential for the optimal function of numerous enzymes that are involved in mitochondrial energy metabolism (Wikipedia). Cardiolipin biosynthesis occurs mainly in the mitochondria, but there also exists an alternative synthesis route for CDP-diacylglycerol that takes place in the endoplasmic reticulum. This second route may supplement this pathway. All membrane-localized enzymes are coloured dark green in the image. First, dihydroxyacetone phosphate (or glycerone phosphate) from glycolysis is used by the cytosolic enzyme glycerol-3-phosphate dehydrogenase [NAD(+)] to synthesize sn-glycerol 3-phosphate. Second, the mitochondrial outer membrane enzyme glycerol-3-phosphate acyltransferase esterifies an acyl-group to the sn-1 position of sn-glycerol 3-phosphate to form 1-acyl-sn-glycerol 3-phosphate (lysophosphatidic acid or LPA). Third, the enzyme 1-acyl-sn-glycerol-3-phosphate acyltransferase converts LPA into phosphatidic acid (PA or 1,2-diacyl-sn-glycerol 3-phosphate) by esterifying an acyl-group to the sn-2 position of the glycerol backbone. PA is then transferred to the inner mitochondrial membrane to continue cardiolipin synthesis. Fourth, magnesium-dependent phosphatidate cytidylyltransferase catalyzes the conversion of PA into CDP-diacylglycerol. Fifth, CDP-diacylglycerol--glycerol-3-phosphate 3-phosphatidyltransferase synthesizes phosphatidylglycerophosphate (PGP). Sixth, phosphatidylglycerophosphatase and protein-tyrosine phosphatase dephosphorylates PGP to form phosphatidylglycerol (PG). Last, cardiolipin synthase catalyzes the synthesis of cardiolipin by transferring a phosphatidyl group from a second CDP-diacylglycerol to PG. It requires a divalent metal cation cofactor.

Reactions among these elements:
1. Dihydroxyacetone phosphate + NADH => Glycerol 3-phosphate + NAD; catalysed by Glycerol-3-phosphate dehydrogenase [NAD(+)], cytoplasmic (Gpd1)
2. Linoleoyl-CoA + Glycerol 3-phosphate => Coenzyme A + LysoPA(18:2(9Z,12Z)/0:0); catalysed by Glycerol-3-phosphate acyltransferase (Gpam), glycerol-3-phosphate acyltransferase
3. LysoPA(18:2(9Z,12Z)/0:0) + Arachidonyl-CoA => PA(18:2(9Z,12Z)/20:4(5Z,8Z,11Z,14Z)) + Coenzyme A; catalysed by 1-Acyl-sn-glycerol-3-phosphate acyltransferase epsilon (Agpat5)
4. Cytidine triphosphate + PA(18:2(9Z,12Z)/20:4(5Z,8Z,11Z,14Z)) => Pyrophosphate + CDP-DG(18:2(9Z,12Z)/20:4(5Z,8Z,11Z,14Z)); catalysed by Phosphatidate cytidylyltransferase 2 (Cds2)
5. CDP-DG(18:2(9Z,12Z)/20:4(5Z,8Z,11Z,14Z)) + Glycerol 3-phosphate => PGP(18:2(9Z,12Z)/20:4(5Z,8Z,11Z,14Z)) + Cytidine monophosphate; catalysed by CDP-diacylglycerol--glycerol-3-phosphate 3-phosphatidyltransferase, mitochondrial (Pgs1)

Proteins:
Glycerol-3-phosphate dehydrogenase [NAD(+)], cytoplasmic (Gpd1, P13707); Glycerol-3-phosphate dehydrogenase [NAD(+)], cytoplasmic (Gpd1, Q5DTS5); 1-Acyl-sn-glycerol-3-phosphate acyltransferase epsilon (Agpat5, Q9D1E8); 1-acyl-sn-glycerol-3-phosphate acyltransferase epsilon (Agpat5, Q8CGN6); Phosphatidate cytidylyltransferase 2 (Cds2, Q99L43); Phosphatidate cytidylyltransferase 2 (Cds2, Q6NSU1); CDP-diacylglycerol--glycerol-3-phosphate 3-phosphatidyltransferase, mitochondrial (Pgs1, Q8BHF7); CDP-diacylglycerol--glycerol-3-phosphate 3-phosphatidyltransferase, mitochondrial (Pgs1, Q8R4R7); Phosphatidylglycerophosphatase and protein-tyrosine phosphatase 1 (Ptpmt1, Q66GT5); Phosphatidylglycerophosphatase and protein-tyrosine phosphatase 1 (Ptpmt1, Q9D622); Glycerol-3-phosphate acyltransferase; Cardiolipin synthase

Genes in the diagram:
Gpam, Crls1

Metabolites:
Arachidonyl-CoA; CDP-DG(18:2(9Z,12Z)/20:4(5Z,8Z,11Z,14Z)); Coenzyme A; Cytidine monophosphate; Cytidine triphosphate; Dihydroxyacetone phosphate; Glycerol 3-phosphate; Hydrogen Ion; Linoleoyl-CoA; LysoPA(18:2(9Z,12Z)/0:0); NAD; NADH; PA(18:2(9Z,12Z)/20:4(5Z,8Z,11Z,14Z)); PG(16:0/16:0); PGP(18:2(9Z,12Z)/20:4(5Z,8Z,11Z,14Z)); Phosphate; Pyrophosphate; Water